One subsystem of AGORA2 Propionibacterium acidifaciens DSM 21887, a genome-scale metabolic model of Propionibacterium acidifaciens DSM 21887, version 2.01: 3 reactions and 3 genes.
Reactions are grouped by the subsystem they have in other AGORA2 strains.

1. Dimethylallyltranstransferase, EC 2.5.1.1
   Dimethylallyl diphosphate + Isopentenyl diphosphate → Geranyl diphosphate + Diphosphate  (cytoplasm)
   Genes: unknown genes and (K336_RS17660 or K336_RS0102190) and unknown gene
   Rhea 22411; KEGG R01658; MetaNetX MNXR97512

2. Geranyltranstransferase, EC 2.5.1.10
   Geranyl diphosphate + Isopentenyl diphosphate → Farnesyl diphosphate + Diphosphate  (cytoplasm)
   Genes: K336_RS0102610 or (unknown gene and (K336_RS0102190 or K336_RS17660) and unknown genes
   Rhea 19364; KEGG R02003; MetaNetX MNXR99634

3. Farnesyltranstransferase, EC 2.5.1.29
   Farnesyl diphosphate + Isopentenyl diphosphate → 2-trans,6-trans,10-trans-geranylgeranyl diphosphate(3-) + Diphosphate  (cytoplasm)
   Genes: K336_RS0102610 or K336_RS0102190 or K336_RS17660
   MetaNetX MNXR55435

Subsystem: Cholesterol metabolism